Lactobacillus delbrueckii subsp. jakobsenii ZN7a-9 = DSM 26046 (Tjmoutinho/Lactobacillus): Peptidoglycan biosynthesis
Organism: Lactobacillus delbrueckii subsp. jakobsenii
7 reactions and 7 genes.
The model file names no subsystems; reactions are grouped by the subsystem or pathway that their identifiers have in BiGG, VMH, KEGG or MetaCyc, so a group may be only a fragment of its pathway.

1. UDP-N-acetylmuramoyl-L-alanyl-D-glutamate:L-lysine gamma-ligase (ADP-forming), EC 6.3.2.7
   ATP + L-Lysine + UDP-N-acetylmuramoyl-L-alanyl-D-glutamate <-> ADP + Phosphate + H+ + UDP-N-acetylmuramoyl-L-alanyl-D-glutamyl-L-lysine  (cytosol)
   Genes: 1217420_._5_._peg_._1504

2. Undecaprenyl-diphosphate phosphohydrolase, EC 3.6.1.27
   H2O + Bactoprenyl diphosphate -> Phosphate + 2 H+ + Undecaprenylphosphate  (cytosol)
   Genes: 1217420_._5_._peg_._551 or 1217420_._5_._peg_._832

3. UDPMurAc(oyl-L-Ala-D-gamma-Glu-L-Lys-D-Ala-D-Ala):undecaprenyl-phosphate phospho-N-acetylmuramoyl-pentapeptide-transferase, EC 2.7.8.13
   Undecaprenylphosphate + UDPMurAc(oyl-L-Ala-D-gamma-Glu-L-Lys-D-Ala-D-Ala) <-> UMP + MurAc(oyl-L-Ala-D-gamma-Glu-L-Lys-D-Ala-D-Ala)-diphospho- undecaprenol  (cytosol)
   Genes: 1217420_._5_._peg_._1703

4. UDP-N-acetylmuramoyl-L-alanyl-gamma-D-glutamyl-meso-2,6-diaminopimeloyl-D-alanyl-D-alanine:undecaprenyl-phosphate phospho-N-acetylmuramoyl-pentapeptide-transferase, EC 2.7.8.13
   Undecaprenylphosphate + UDP-N-acetylmuramoyl-L-alanyl-D-glutamyl-6-carboxy-L-lysyl-D-alanyl- D-alanine <-> UMP + Undecaprenyl-diphospho-N-acetylmuramoyl-L-alanyl-D-glutamyl-meso-2-6-diaminopimeloyl-D-alanyl-D-alanine  (cytosol)
   Genes: 1217420_._5_._peg_._1703

5. UDP-N-acetyl-D-glucosamine:undecaprenyl-diphospho-N-acetylmuramoyl-L-alanyl-gamma-D-glutamyl-meso-2,6-diaminopimeloyl-D-alanyl-D-alanine 4-beta-N-acetylglucosaminlytransferase, EC 2.4.1.227
   UDP-N-acetylglucosamine + Undecaprenyl-diphospho-N-acetylmuramoyl-L-alanyl-D-glutamyl-meso-2-6-diaminopimeloyl-D-alanyl-D-alanine <-> UDP + Undecaprenyl-diphospho-N-acetylmuramoyl--N-acetylglucosamine-L-ala-D-glu-meso-2-6-diaminopimeloyl-D-ala-D-ala  (cytosol)
   Genes: 1217420_._5_._peg_._1701 or 1217420_._5_._peg_._172

6. UDP-N-acetyl-D-glucosamine:N-acetyl-alpha-D-muramyl(oyl-L-Ala-gamma-D-Glu-L-Lys-D-Ala-D-Ala)-diphosphoundecaprenol 4-beta-N-acetylglucosaminlytransferase, EC 2.4.1.227
   UDP-N-acetylglucosamine + MurAc(oyl-L-Ala-D-gamma-Glu-L-Lys-D-Ala-D-Ala)-diphospho- undecaprenol <-> UDP + Undecaprenyl-diphospho-N-acetylmuramoyl-(N-acetylglucosamine)-L-alanyl-gamma-D-glutamyl-L-lysyl-D-alanyl-D-alanine  (cytosol)
   Genes: 1217420_._5_._peg_._1701 or 1217420_._5_._peg_._172

7. Undecaprenyl-diphospho-N-acetylmuramoyl-(N-acetylglucosamine)-L-alanyl-gamma-D-glutamyl-L-lysyl-D-alanyl-D-alanine:ammonia ligase (ADP-forming), EC 6.3.5.-
   ATP + NH3 + Undecaprenyl-diphospho-N-acetylmuramoyl-(N-acetylglucosamine)-L-alanyl-gamma-D-glutamyl-L-lysyl-D-alanyl-D-alanine -> ADP + Phosphate + H+ + Undecaprenyl-diphospho-N-acetylmuramoyl-(N-acetylglucosamine)-L-alanyl-D-isoglutaminyl-L-lysyl-D-alanyl-D-alanine  (cytosol)
   Genes: 1217420_._5_._peg_._1511